Monoterpenoid biosynthesis in Bacteroides fragilis CL03T12C07
Subsystem of 997879.7 (emmamglass/PATHGENN), a genome-scale metabolic model of Bacteroides fragilis CL03T12C07. It holds 3 reactions and 1 gene.
The model file names no subsystems; reactions are grouped by the subsystem or pathway that their identifiers have in BiGG, VMH, KEGG or MetaCyc, so a group may be only a fragment of its pathway.

1. (-)-Limonene,NADPH:oxygen oxidoreductase (6-hydroxylating), EC 1.14.13.48
   Limonene + NADPH + O2 + H+ -> (-)-trans-Carveol + H2O + NADP  (cytosol)
   Genes: ag:AAC25032

2. Carveol Dehydrogenase, EC 1.1.1.243
   NADP + (-)-trans-Carveol <-> Carvol + NADPH + H+  (cytosol)
   Genes: ag:AAC25032

3. (-)-Limonene,NADPH:oxygen oxidoreductase (7-hydroxylating), EC 1.14.13.49
   NADPH + O2 + H+ + Limonene -> Perillyl alcohol + H2O + NADP  (cytosol)
   Genes: ag:AAC25032